metaCyc (sthiele/pyasp): L-ascorbate biosynthesis III
Organism: an organism or community that the file does not name
4 reactions.
The model file names no subsystems; reactions are grouped by the subsystem or pathway that their identifiers have in BiGG, VMH, KEGG or MetaCyc, so a group may be only a fragment of its pathway.

reaction | equation | compartment | EC | gene rule | PMID
D-sorbitol dehydrogenase (acceptor) | D-sorbitol: C6H14O6 + an oxidized electron acceptor: <-> a reduced electron acceptor: H2an oxidized electron acceptor + L-sorbose: C6H12O6 | CCO-CYTOSOL | - | - | -
L-sorbose 1-dehydrogenase | L-sorbose: C6H12O6 + an oxidized electron acceptor: <-> L-sorbosone: C6H10O6 + a reduced electron acceptor: H2an oxidized electron acceptor | CCO-CYTOSOL | - | - | -
RXN-8781 | L-sorbosone 1,4-lactone: C6H10O6 + an oxidized electron acceptor: <-> L-ascorbate-6-phosphate: C6H6O6 + a reduced electron acceptor: H2an oxidized electron acceptor | CCO-CYTOSOL | - | - | -
RXN-8780 | L-sorbosone: C6H10O6 <-> L-sorbosone 1,4-lactone: C6H10O6 | CCO-CYTOSOL | - | - | -